One subsystem of SRR9205996.asm1 (Gibbons-Lab/2021_microbiome_course_data), a genome-scale metabolic model of an organism or community that the file does not name: 5 reactions and 9 genes.
The model file names no subsystems; reactions are grouped by the subsystem or pathway that their identifiers have in BiGG, VMH, KEGG or MetaCyc, so a group may be only a fragment of its pathway.

1. Alanine racemase, EC 5.1.1.1
   L-Alanine ⇌ D-Alanine  (cytosol)
   Genes: k141_21_207 or k141_21_292 or k141_21_57
   Rhea 20249, 20250; KEGG R00401; MetaNetX MNXR95693

2. L-alanine transaminase, EC 2.6.1.2
   2-Oxoglutarate + L-Alanine ⇌ L-Glutamate + Pyruvate  (cytosol)
   Genes: k141_10_131 or k141_21_282 or k141_34_135 or k141_6_44
   Rhea 19453, 19454; KEGG R00258; MetaNetX MNXR95698

3. Aspartate transaminase, EC 2.6.1.1
   2-Oxoglutarate + L-Aspartate ⇌ L-Glutamate + Oxaloacetate  (cytosol)
   Genes: k141_10_131 or k141_21_255 or k141_21_282 or k141_34_135
   Rhea 21824, 21825; KEGG R00355; MetaNetX MNXR96079

4. L-aspartate oxidase, EC 1.4.3.16, 1.4.3.2
   L-Aspartate + H2O + O2 → Hydrogen peroxide + Ammonium + Oxaloacetate  (cytosol)
   Genes: k141_14_41
   Rhea 19025, 19026; KEGG R00357; MetaNetX MNXR96088

5. Asparagine synthetase, EC 6.3.1.1, 6.3.5.4
   L-Aspartate + ATP + Ammonium → AMP + L-Asparagine + H+ + Diphosphate  (cytosol)
   Rhea 11372, 11373; KEGG R00483; MetaNetX MNXR96060

Subsystem: Alanine and Aspartate Metabolism